One subsystem of iCbes, Genome-scale metabolic model of Cladicellulosiruptor bescii (zhanglab/GEM-iCbes), a genome-scale metabolic model of an organism or community that the file does not name: 4 reactions and 4 genes.

1. S-Adenosyl-L-methionine:8-amino-7-oxononanoate aminotransferase, EC 2.6.1.62
   S-Adenosyl-L-methionine + 8-Amino-7-oxononanoate <=> 7,8-Diaminononanoate + S-Adenosyl-4-methylthio-2-oxobutanoate  (cytosol)
   Genes: Athe_2542

2. 7,8-Diaminononanoate:carbon-dioxide cyclo-ligase, EC 6.3.3.3
   ATP + CO2 + 7,8-Diaminononanoate <=> ADP + Orthophosphate + 3 H+ + Dethiobiotin  (cytosol)
   Genes: Athe_2543

3. biotin synthase, EC 2.8.1.6
   S-Adenosyl-L-methionine + L-Cysteine + Dethiobiotin <=> L-Alanine + L-Methionine + H+ + Biotin + 5'-Deoxyadenosine  (cytosol)
   Genes: Athe_2541

4. biotin:CoA ligase (AMP-forming), EC 6.2.1.11, 6.3.4.9, 6.3.4.10, 6.3.4.11, 6.3.4.15
   ATP + H+ + Biotin <=> Diphosphate + Biotinyl-5'-AMP  (cytosol)
   Genes: Athe_0209

Genes: Athe_0209, Athe_2541, Athe_2543, Athe_2542

Subsystem: "Biotin metabolism"